One subsystem of AGORA2 Escherichia coli LCT EC52, a genome-scale metabolic model of Escherichia coli LCT EC52, version 2.01: 40 reactions and 37 genes.

reaction | equation | compartment | EC | gene rule | PMID
R07384 | CMP + 2 H+ + Plasmenylethanolamine ⇌ 1-Alkenyl-2-acylglycerol + CDP-ethanolamine(1-) | cytosol | - | WP_000964134.1 or D833_RS0123260 | -
CDP-glycerol polyglycerophosphate glycerophosphotransferase | N-Acetyl-beta-D-mannosaminyl-1,4-N-acetyl-D- glucosaminyldiphosphoundecaprenol + 45 CDPglycerol ⇌ 45 CMP + 45 H+ + Prenol-45n teichoic acid | cytosol | - | D833_RS0105595 and unknown gene | -
Ethanolamine ammonia-lyase | Ethanolamine → Acetaldehyde + Ammonium | cytosol | 4.3.1.7 | D833_RS0102735 or (D833_RS0102730 or WP_000372364.1) or (D833_RS0122475 or WP_000423742.1) | -
Ethanolamine phosphorylase | Ethanolamine + phosphate → (2-Aminoethyl)phosphonate + Hydrogen peroxide | cytosol | 4.99.1.- | D833_RS0107645 | -
glucosamine-1-phosphate N-acetyltransferase | Acetyl-CoA + D-Glucosamine 1-phosphate → N-Acetyl-D-glucosamine 1-phosphate + CoA + H+ | cytosol | 2.3.1.157 | 1258567.3.1898_5_4.peg | -
glutamine synthetase (uaaAgld) | ATP + Ammonium + Undecaprenyl-diphospho-N-acetylmuramoyl-(N-acetylglucosamine)-L-alanyl-D-glutamyl-L-lysyl-D-alanyl-D-alanine → ADP + H+ + phosphate + Undecaprenyl-diphospho-N-acetylmuramoyl-(N-acetylglucosamine)-L-alanyl-D-glutaminyl-L-lysyl-D-alanyl-D-alanine | cytosol | 6.3.1.2 | D833_RS0110370 | -
3-hydroxybutyryl-CoA dehydrogenase | 3-hydroxyadipyl-CoA + NAD+ → 2 H+ + NADH + 3-Oxoadipyl-CoA | cytosol | 1.1.1.157 | - | -
Hexadecanoyl(palmitoyl)-glycerol-3-phosphate O-acyltransferase | Glycerol 3-phosphate + fa6coa,Iso-C16:0 CoA Isohexadecanoyl-CoA ⇌ 1-hexadecanoyl-sn-glycerol 3-phosphate + CoA | cytosol | - | (D833_RS0111275 or WP_001272796.1) or (D833_RS0117425 and D833_RS0106160) | -
phosphoglucosamine mutase | D-Glucosamine 1-phosphate ⇌ D-Glucosamine 6-phosphate | cytosol | 5.4.2.10 | 1258567.3.1291_3.peg | -
Stearoyl-glycerol-3-phosphate O-acyltransferase | Glycerol 3-phosphate + Stearoyl-CoA (n-C18:0CoA) → 1-octadecanoyl-sn-glycerol 3-phosphate + CoA | cytosol | - | (D833_RS0111275 or WP_001272796.1) or (D833_RS0117425 and D833_RS0106160) | -
Tetradecanoyl-CoA(myristoyl)-glycerol-3-phosphate O-acyltransferase | Glycerol 3-phosphate + Tetradecanoyl-CoA (n-C14:0CoA) ⇌ 1-tetradecanoyl-sn-glycerol 3-phosphate + CoA | cytosol | - | (WP_001272796.1 or D833_RS0111275) or (D833_RS0106160 and D833_RS0117425) | -
dTDP-4-amino-4,6-dideoxy-D-glucose transaminase | dTDP-4-dehydro-6-deoxy-alpha-D-glucose(2-) + L-glutamate → 2-Oxoglutarate + dTDP-4-amino-4,6-dideoxy-D-galactose | cytosol | 2.6.1.59 | D833_RS0109875 | -
dTDP-4-amino-4,6-dideoxy-D-glucose acetyltransferase | Acetyl-CoA + dTDP-4-amino-4,6-dideoxy-D-galactose → CoA + dTDP-4-acetamido-4,6-dideoxy-D-galactose + H+ | cytosol | 2.3.1.210 | D833_RS0109870 | -
DTDP-4-Dehydrorhamnose 3, 5-Epimerase | dTDP-4-dehydro-6-deoxy-alpha-D-glucose(2-) → dTDP-4-dehydro-6-deoxy-L-mannose(2-) | cytosol | 5.1.3.13 | - | -
myristoyl-lipoteichoic acid synthesis (n=24), linked, N-acetylglucosamine substituted | Myristoyllipoteichoic acid (n=24), linked, unsubstituted + 24 UDP-N-acetyl-alpha-D-glucosamine(2-) ⇌ 24 H+ + Myristoyllipoteichoic acid (n=24), linked, N-acetyl-D-glucosamine + 24 UDP | cytosol | 2.7.8.- | D833_RS0109840 | -
palmitoyl-lipoteichoic acid synthesis (n=24), linked, N-acetylglucosamine substituted | Palmitoyllipoteichoic acid (n=24), linked, unsubstituted + 24 UDP-N-acetyl-alpha-D-glucosamine(2-) ⇌ 24 H+ + Palmitoyllipoteichoic acid (n=24), linked, N-acetyl-D-glucosamine + 24 UDP | cytosol | 2.7.8.- | D833_RS0109840 | -
stearoyl-lipoteichoic acid synthesis (n=24), linked, N-acetylglucosamine substituted | Stearoyllipoteichoic acid (n=24), linked, unsubstituted + 24 UDP-N-acetyl-alpha-D-glucosamine(2-) ⇌ 24 H+ + Stearoyllipoteichoic acid (n=24), linked, N-acetyl-D-glucosamine + 24 UDP | cytosol | 2.7.8.- | D833_RS0109840 | -
anteisopentadecanoyl-lipoteichoic acid synthesis (n=24), linked, N-acetylglucosamine substituted | Anteisopentadecanoyllipoteichoic acid (n=24), linked, unsubstituted + 24 UDP-N-acetyl-alpha-D-glucosamine(2-) ⇌ Anteisopentadecanoyllipoteichoic acid (n=24), linked, N-acetyl-D-glucosamine + 24 H+ + 24 UDP | cytosol | 2.7.8.- | D833_RS0109840 | -
anteisoheptadecanoyl-lipoteichoic acid synthesis (n=24), linked, N-acetylglucosamine substituted | Anteisoheptadecanoyllipoteichoic acid (n=24), linked, unsubstituted + 24 UDP-N-acetyl-alpha-D-glucosamine(2-) ⇌ Anteisoheptadecanoyllipoteichoic acid (n=24), linked, N-acetyl-D-glucosamine + 24 H+ + 24 UDP | cytosol | 2.7.8.- | D833_RS0109840 | -
isotetradecanoyl-lipoteichoic acid synthesis (n=24), linked, N-acetylglucosamine substituted | Isotetradecanoyllipoteichoic acid (n=24), linked, unsubstituted + 24 UDP-N-acetyl-alpha-D-glucosamine(2-) ⇌ 24 H+ + Isotetradecanoyllipoteichoic acid (n=24), linked, N-acetyl-D-glucosamine + 24 UDP | cytosol | 2.7.8.- | D833_RS0109840 | -
isopentadecanoyl-lipoteichoic acid synthesis (n=24), linked, N-acetylglucosamine substituted | Isopentadecanoyllipoteichoic acid (n=24), linked, unsubstituted + 24 UDP-N-acetyl-alpha-D-glucosamine(2-) ⇌ 24 H+ + Isopentadecanoyllipoteichoic acid (n=24), linked, N-acetyl-D-glucosamine + 24 UDP | cytosol | 2.7.8.- | D833_RS0109840 | -
isohexadecanoyl-lipoteichoic acid synthesis (n=24), linked, N-acetylglucosamine substituted | Isohexadecanoyllipoteichoic acid (n=24), linked, unsubstituted + 24 UDP-N-acetyl-alpha-D-glucosamine(2-) ⇌ 24 H+ + Isohexadecanoyllipoteichoic acid (n=24), linked, N-acetyl-D-glucosamine + 24 UDP | cytosol | 2.7.8.- | D833_RS0109840 | -
isoheptadecanoyl-lipoteichoic acid synthesis (n=24), linked, N-acetylglucosamine substituted | Isoheptadecanoyllipoteichoic acid (n=24), linked, unsubstituted + 24 UDP-N-acetyl-alpha-D-glucosamine(2-) ⇌ 24 H+ + Isoheptadecanoyllipoteichoic acid (n=24), linked, N-acetyl-D-glucosamine + 24 UDP | cytosol | 2.7.8.- | D833_RS0109840 | -
UDP-N-acetylenolpyruvoylglucosamine reductase | H+ + NADPH + UDP-N-acetyl-3-O-(1-carboxyvinyl)-D-glucosamine → NADP+ + UDP-N-acetylmuramate | cytosol | 1.1.1.158 | WP_001016654.1 or D833_RS0110910 | -
UDP-N-acetylmuramoyl-L-alanine synthetase | L-alanine + ATP + UDP-N-acetylmuramate → ADP + H+ + phosphate + UDP-N-acetylmuramoyl-L-alanine | cytosol | 6.3.2.8 | D833_RS0123240 or (WP_000030923.1 or WP_000919226.1) | -
UDP-N-acetylmuramoyl-L-alanyl-D-glutamate synthetase | ATP + D-Glutamate + UDP-N-acetylmuramoyl-L-alanine → ADP + H+ + phosphate + UDP-N-acetylmuramoyl-L-alanyl-D-glutamate | cytosol | 6.3.2.9 | D833_RS0123255 | -
UDP-N-acetylmuramoyl-L-alanyl-D-glutamate:L-lysine ligase | ATP + L-lysine + UDP-N-acetylmuramoyl-L-alanyl-D-glutamate ⇌ ADP + H+ + phosphate + UDP-N-acetylmuramoyl-L-alanyl-alpha-D-glutamyl-L-lysine | cytosol | - | WP_000192752.1 or D833_RS0104800 | -
UDP-N-acetylmuramoyl-L-alanyl-D-glutamyl-meso-2,6-diaminopimelate synthetase | meso-2,6-Diaminoheptanedioate + ATP + UDP-N-acetylmuramoyl-L-alanyl-D-glutamate → ADP + H+ + phosphate + UDP-N-acetylmuramoyl-L-alanyl-D-gamma-glutamyl-meso-2,6-diaminopimelate | cytosol | 6.3.2.13 | D833_RS0123270 | -
UDP-N-acetylmuramoyl-L-alanyl-D-glutamyl-meso-2,6-diaminopimeloyl-D-alanyl-D-alanine synthetase | D-Alanyl-D-alanine + ATP + UDP-N-acetylmuramoyl-L-alanyl-D-gamma-glutamyl-meso-2,6-diaminopimelate → ADP + H+ + phosphate + UDP-N-acetylmuramoyl-L-alanyl-D-glutamyl-meso-2,6-diaminopimeloyl-D-alanyl-D-alanine | cytosol | 6.3.2.15 | - | -
phospho-N-acetylmuramoyl-pentapeptide-transferase (meso-2,6-diaminopimelate) | Undecaprenyl phosphate + UDP-N-acetylmuramoyl-L-alanyl-D-glutamyl-meso-2,6-diaminopimeloyl-D-alanyl-D-alanine → Undecaprenyl-diphospho-N-acetylmuramoyl-L-alanyl-D-glutamyl-meso-2,6-diaminopimeloyl-D-alanyl-D-alanine + UMP | cytosol | 2.7.8.13 | WP_000964134.1 or D833_RS0123260 | -
UDP-N-acetylglucosamine-N-acetylmuramyl-(pentapeptide)pyrophosphoryl-undecaprenol N-acetylglucosamine transferase | UDP-N-acetyl-alpha-D-glucosamine(2-) + Undecaprenyl-diphospho-N-acetylmuramoyl-L-alanyl-D-glutamyl-meso-2,6-diaminopimeloyl-D-alanyl-D-alanine → H+ + Undecaprenyl-diphospho-N-acetylmuramoyl-(N-acetylglucosamine)-L-ala-D-glu-meso-2,6-diaminopimeloyl-D-ala-D-ala + UDP | cytosol | 2.4.1.227 | D833_RS0123245 or WP_000016564.1 | -
glutamine synthetase (uaagmda) | ATP + Ammonium + Undecaprenyl-diphospho-N-acetylmuramoyl-(N-acetylglucosamine)-L-ala-D-glu-meso-2,6-diaminopimeloyl-D-ala-D-ala → ADP + H+ + phosphate + Undecaprenyl-diphospho-N-acetylmuramoyl-(N-acetylglucosamine)-L-alanyl-D-glutaminyl-meso-2,6-diaminopimeloyl-D-alanyl-D-alanine | cytosol | 6.3.1.2 | D833_RS0110370 | -
Peptidoglycan subunit synthesis | Peptidoglycan polymer (n-1 subunits) + H+ + Undecaprenyl-diphospho-N-acetylmuramoyl-(N-acetylglucosamine)-L-ala-D-glu-meso-2,6-diaminopimeloyl-D-ala-D-ala → Peptidoglycan polymer (n subunits) + CO2 + Undecaprenyl diphosphate | cytosol | - | D833_RS0122930 or D833_RS0107755 | -
undecaprenyl-diphosphatase | H2O + Undecaprenyl diphosphate → H+ + phosphate + Undecaprenyl phosphate | cytosol | 3.6.1.27 | D833_RS0106150 or WP_001305111.1 or WP_000892317.1 | -
UDP-N-acetylglucosamine:undecaprenylphosphate N-acetylglucosamine -1-phosphate transferase | UDP-N-acetyl-alpha-D-glucosamine(2-) + Undecaprenyl phosphate → UMP + Undecaprenyl diphospho N-acetyl-glucosamine | cytosol | 2.7.8.33 | D833_RS0109840 | -
phospho-N-acetylmuramoyl-pentapeptide-transferase (gamma-glutamate) | UDP-N-acetylmuramoyl-L-alanyl-gamma-D-glutamyl-L-lysyl-D-alanyl-D-alanine + Undecaprenyl phosphate → Undecaprenyl-diphospho-N-acetylmuramoyl-L-alanyl-gamma-D-glutamyl-L-lysyl-D-alanyl-D-alanine + UMP | cytosol | 2.7.8.13 | WP_000964134.1 or D833_RS0123260 | -
UDP-N-acetylglucosamine-N-acetylmuramyl-(pentapeptide)pyrophosphoryl-undecaprenol N-acetylglucosamine transferase | Undecaprenyl-diphospho-N-acetylmuramoyl-L-alanyl-gamma-D-glutamyl-L-lysyl-D-alanyl-D-alanine + UDP-N-acetyl-alpha-D-glucosamine(2-) → H+ + Undecaprenyl-diphospho-N-acetylmuramoyl-(N-acetylglucosamine)-L-alanyl-gamma-D-glutamyl-L-lysyl-D-alanyl-D-alanine + UDP | cytosol | 2.4.1.227 | WP_000016564.1 or D833_RS0123245 | -
glutamine synthetase (uaaGgla) | ATP + Ammonium + Undecaprenyl-diphospho-N-acetylmuramoyl-(N-acetylglucosamine)-L-alanyl-gamma-D-glutamyl-L-lysyl-D-alanyl-D-alanine → ADP + H+ + phosphate + Undecaprenyl-diphospho-N-acetylmuramoyl-(N-acetylglucosamine)-L-alanyl-D-isoglutaminyl-L-lysyl-D-alanyl-D-alanine | cytosol | 6.3.1.2 | D833_RS0110370 | -
Undecaprenyl diphosphate synthase | Farnesyl diphosphate + 8 Isopentenyl diphosphate → 8 Diphosphate + Undecaprenyl diphosphate | cytosol | 2.5.1.31 | D833_RS0122810 | -
URFGTT | 2-Octaprenyl-6-methoxy-1,4-benzoquinone + S-Adenosyl-L-methionine → 2-Octaprenyl-3-methyl-6-methoxy-1,4-benzoquinone + S-Adenosyl-L-homocysteine + H+ | cytosol | 2.1.1.- | 1258567.3.2014_13.peg | -

Genes: D833_RS0109840, WP_000192752.1, D833_RS0104800, WP_000964134.1, D833_RS0123260, D833_RS0105595, D833_RS0102735, D833_RS0102730, WP_000372364.1, D833_RS0122475, WP_000423742.1, D833_RS0107645, 1258567.3.1898_5_4.peg, D833_RS0110370, D833_RS0111275, WP_001272796.1, D833_RS0117425, D833_RS0106160, D833_RS0122930, D833_RS0107755, 1258567.3.1291_3.peg, D833_RS0109870, D833_RS0109875, D833_RS0123270, WP_000016564.1, D833_RS0123245, D833_RS0123255, D833_RS0123240, WP_000030923.1, WP_000919226.1, WP_001016654.1, D833_RS0110910, D833_RS0106150, WP_001305111.1, WP_000892317.1, D833_RS0122810, 1258567.3.2014_13.peg

Subsystem: Cell wall biosynthesis